Cardiolipin Biosynthesis CL(12:0/12:0/18:0/18:1(11Z)) (PW006002)

Organism: Saccharomyces cerevisiae S288C
Source: YMDB

Proteins:
Probable 1-acyl-sn-glycerol-3-phosphate acyltransferase (SLC1, YDL052C, P33333); Glycerol-3-phosphate O-acyltransferase 1 (GPT1, YBL011W, P32784); Glycerol-3-phosphate O-acyltransferase 2 (GPT2, YKR067W, P36148); Lysophospholipid acyltransferase (ALE1, YOR175C, Q08548); CDP-diacylglycerol--glycerol-3-phosphate 3-phosphatidyltransferase (PGS1, YCL004W, P25578); Phosphatidate cytidylyltransferase (CDS1, YBR029C, P38221); Cardiolipin synthase (CRD1, YDL142C, Q07560); Lipase 5 (TGL5, YOR081C, Q12043); Lipase 4 (TGL4, YKR089C, P36165); Phosphatidylglycerophosphatase GEP4, mitochondrial (GEP4, YHR100C, P38812); Taz1p (N1NWI7); Cld1p (N1P9W4); Mitochondrial distribution and morphology protein 35 (MDM35, YKL053C-A, O60200); Mitochondrial distribution and morphology protein 10 (MDM10, YAL010C, P18409); Maintenance of mitochondrial morphology protein 1 (MMM1, YLL006W, P41800); Mitochondrial distribution and morphology protein 34 (MDM34, YGL219C, P53083); Phosphatidate cytidylyltransferase, mitochondrial (TAM41, YGR046W, P53230); Protein UPS1, mitochondrial (UPS1, YLR193C, Q05776); Lysophosphatidic acid:oleoyl-CoA acyltransferase 1 (LOA1, YPR139C, Q06508); Mitochondrial distribution and morphology protein 12 (MDM12, YOL009C, Q92328)

Metabolites:
Coenzyme A; Glycerol 3-phosphate; Pyrophosphate; LPA(16:0/0:0); Cytidine triphosphate; Palmityl-CoA; Dihydroxyacetone phosphate; Cytidine monophosphate; NADPH; NADP; hexadec-2-enoyl-CoA; palmitoyl-CoA; hydron; water; phosphate; PA(16:0/16:1(9Z)); CL(12:0/12:0/18:0/18:1(11Z)); 1-MLCL(0:0/12:0/12:0/18:0); 2-MLCL(12:0/12:0/18:0/0:0); CDP-DG(12:0/12:0); CDP-DG(18:0/18:1(11Z)); PA(12:0/12:0); PG(12:0/12:0); Glycerone phosphate; PGP(12:0/12:0)

Reactions of these enzymes among the pathway's metabolites:
1. PA(12:0/12:0) + Hydrogen Ion + Cytidine triphosphate => Pyrophosphate + CDP-DG(12:0/12:0); enzyme: Phosphatidate cytidylyltransferase (CDS1), Phosphatidate cytidylyltransferase, mitochondrial (TAM41)
2. CDP-DG(12:0/12:0) + Glycerol 3-phosphate => PGP(12:0/12:0) + Hydrogen Ion + Cytidine monophosphate; enzyme: CDP-diacylglycerol--glycerol-3-phosphate 3-phosphatidyltransferase (PGS1)
3. PGP(12:0/12:0) + Water => Phosphate + PG(12:0/12:0); enzyme: Phosphatidylglycerophosphatase GEP4, mitochondrial (GEP4)
4. PG(12:0/12:0) + CDP-DG(18:0/18:1(11Z)) => Cytidine monophosphate + Hydrogen Ion + CL(12:0/12:0/18:0/18:1(11Z)); enzyme: Cardiolipin synthase (CRD1)
5. CL(12:0/12:0/18:0/18:1(11Z)) => 1-MLCL(0:0/12:0/12:0/18:0); enzyme: Cld1p (N1P9W4)
6. 2-MLCL(12:0/12:0/18:0/0:0) => CL(12:0/12:0/18:0/18:1(11Z)); enzyme: Taz1p (N1NWI7)